AGORA2 Escherichia coli DEC14C: Folate metabolism
Organism: Escherichia coli DEC14C
29 reactions and 33 genes.

1. 4-amino-4-deoxychorismate synthase, EC 2.6.1.85
   chorismate + L-glutamine -> 4-amino-4-deoxychorismate + L-glutamate  (cytosol)
   Genes: 868203.3.2190_22.peg or 868203.3.3912_21.peg

2. 4-aminobenzoate synthase, EC 4.1.3.38
   4-amino-4-deoxychorismate -> 4-Aminobenzoate + H+ + Pyruvate  (cytosol)
   Genes: 868203.3.1383.peg

3. dihydropteroate synthase, EC 2.5.1.15
   2-Amino-4-hydroxy-6-hydroxymethyl-7,8-dihydropteridine + 4-Aminobenzoate -> Dihydropteroate + H2O  (cytosol)
   Genes: (BD97_RS06535 or WP_000764731.1) or WP_000445228.1

4. dihydrofolate synthase, EC 6.3.2.12
   ATP + Dihydropteroate + L-glutamate -> ADP + 7,8-Dihydrofolate + H+ + phosphate  (cytosol)
   Genes: 868203.3.2762_11_19.peg

5. dihydrofolate reductase, EC 1.5.1.3
   7,8-Dihydrofolate + NADP+ <-> Folate + NADPH  (cytosol)
   Genes: BD97_RS15005 or (WP_000624375.1 or BD97_RS22415)

6. Dihydrofolate Reductase, EC 1.5.1.3
   7,8-Dihydrofolate + H+ + NADPH <-> NADP+ + 5,6,7,8-Tetrahydrofolate  (cytosol)
   Genes: 868203.3.157_12.peg

7. 5-Formyltetrahydrofolate:L-glutamate N-formiminotransferase
   5-formyltetrahydrofolate(2-) + L-glutamate <-> H+ + N-Formyl-L-glutamate + 5,6,7,8-Tetrahydrofolate  (cytosol)
   Genes: WP_000004432.1 or BD97_RS06030

8. TetrahydrofolateL-glutamate gamma-ligase (ADP-forming), EC 6.3.2.17
   ATP + L-glutamate + 5,6,7,8-Tetrahydrofolate -> ADP + H+ + phosphate + Tetrahydrofolyl-[Glu](2)  (cytosol)
   Genes: 868203.3.2762_11_19.peg

9. Glutamate formiminotransferase (EC 2.1.2.5) @ Glutamate formyltransferase
   5-Formiminotetrahydrofolate + L-glutamate <-> N-Formimidoyl-L-glutamate + H+ + 5,6,7,8-Tetrahydrofolate  (cytosol)
   Genes: BD97_RS06030 or WP_000004432.1

10. Glycine Cleavage System, EC 2.1.2.10
   Glycine + NAD+ + 5,6,7,8-Tetrahydrofolate -> CO2 + 5,10-Methylenetetrahydrofolate + NADH + Ammonium  (cytosol)
   Genes: BD97_RS10070 or WP_001028614.1

11. methylenetetrahydrofolate reductase NADPH2, EC 1.5.1.20
   5-Methyltetrahydrofolate + NADP+ <-> 2 H+ + 5,10-Methylenetetrahydrofolate + NADPH  (cytosol)
   Genes: WP_000007520.1 or BD97_RS02345

12. Methylenetetrahydrofolate Dehydrogenase (NADP), EC 1.5.1.5
   5,10-Methylenetetrahydrofolate + NADP+ <-> 5,10-Methenyltetrahydrofolate + NADPH  (cytosol)
   Genes: BD97_RS20140 and BD97_RS20140

13. aminomethyltransferase
   5-formyltetrahydrofolate(2-) + H+ <-> H2O + 5,10-Methenyltetrahydrofolate  (cytosol)
   Genes: WP_001028614.1 or BD97_RS10070

14. Methenyltetrahydrofolate Cyclohydrolase, EC 3.5.4.9
   H2O + 5,10-Methenyltetrahydrofolate <-> 10-Formyltetrahydrofolate + H+  (cytosol)
   Genes: BD97_RS20140 and BD97_RS20140

15. Folylpolyglutamate Synthetase (10Fthf), EC 6.3.2.17
   10-Formyltetrahydrofolate + ATP + 4 L-glutamate -> 10-formyltetrahydrofolate-[Glu](5) + ADP + 3 H2O + H+ + phosphate  (cytosol)
   Genes: BD97_RS10895 and BD97_RS10895

16. formyltetrahydrofolate deformylase, EC 3.5.1.10
   10-Formyltetrahydrofolate + H2O -> Formate + H+ + 5,6,7,8-Tetrahydrofolate  (cytosol)
   Genes: WP_000555849.1 or BD97_RS16415

17. rxn03005
   N2-Formyl-N1-(5-phospho-D-ribosyl)glycinamide + 2 H+ + 5,6,7,8-Tetrahydrofolate <-> N1-(5-Phospho-D-ribosyl)glycinamide + H2O + 5,10-Methenyltetrahydrofolate  (cytosol)
   Genes: WP_001028614.1 or BD97_RS10070

18. dihydropteroate synthase, EC 2.5.1.15
   2-Amino-4-hydroxy-6-hydroxymethyl-7,8-dihydropteridine diphosphate + 4-Aminobenzoate -> Dihydropteroate + Diphosphate  (cytosol)
   Genes: 868203.3.3751.peg

19. alkaline phosphatase (Dihydroneopterin), EC 3.1.3.1
   7,8-dihydroneopterin 3-triphosphate(4-) + 3 H2O -> Dihydroneopterin + 2 H+ + 3 phosphate  (cytosol)
   Genes: WP_001439844.1 or BD97_RS20835 or WP_001180881.1

20. dihydroneopterin aldolase, EC 4.1.2.25
   Dihydroneopterin -> 2-Amino-4-hydroxy-6-hydroxymethyl-7,8-dihydropteridine + glycolaldehyde  (cytosol)
   Genes: 868203.3.3618_7.peg

21. 2-amino-4-hydroxy-6-hydroxymethyldihydropteridine diphosphokinase, EC 2.7.6.3
   2-Amino-4-hydroxy-6-hydroxymethyl-7,8-dihydropteridine + ATP -> 2-Amino-4-hydroxy-6-hydroxymethyl-7,8-dihydropteridine diphosphate + AMP + H+  (cytosol)
   Genes: 868203.3.254.peg

22. Meso-diaminopimelate D-dehydrogenase, EC 1.4.1.16
   meso-2,6-Diaminoheptanedioate + H2O + NADP+ <-> H+ + L-2-Amino-6-oxopimelate + NADPH + Ammonium  (cytosol)
   Genes: 868203.3.3288.peg

23. Dihydroneopterin triphosphate pyrophosphatase, EC 3.6.1.-
   7,8-dihydroneopterin 3-triphosphate(4-) + H2O -> Dihydroneopterin monophosphate + H+ + Diphosphate  (cytosol)

24. Dihydroneopterin monophosphate dephosphorylase, EC 3.6.1.-
   Dihydroneopterin monophosphate + H2O -> Dihydroneopterin + phosphate  (cytosol)

25. 5-Formethyltetrahydrofolate Cyclo-Ligase, EC 6.3.3.2
   5-formyltetrahydrofolate(2-) + ATP -> ADP + 5,10-Methenyltetrahydrofolate + phosphate  (cytosol)
   Genes: BD97_RS08140 or WP_000192748.1

26. GTP 7, 8-8, 9-Dihydrolase, EC 3.5.4.16
   GTP + H2O -> Formamidopyrimidine nucleoside triphosphate  (cytosol)
   Genes: BD97_RS11745 or (BD97_RS03955 or WP_001065695.1)

27. Formamidopyrimidine Nucleoside Triphosphate 7, 8-8, 9-Dihydrolase, EC 3.5.4.16
   Formamidopyrimidine nucleoside triphosphate + H2O -> 2,5-Diaminopyrimidine nucleoside triphosphate + Formate + H+  (cytosol)
   Genes: BD97_RS11745 or (BD97_RS03955 or WP_001065695.1)

28. GTP 7, 8-8, 9-Dihydrolase, EC 3.5.4.16
   2,5-Diaminopyrimidine nucleoside triphosphate -> 2,5-Diamino-6-(5-triphosphoryl-3,4-trihydroxy-2-oxopentyl)- amino-4-oxopyrimidine  (cytosol)
   Genes: BD97_RS11745 or (BD97_RS03955 or WP_001065695.1)

29. 2-Amino-4-Hydroxy-6- (Erythro-1, 2, 3-Trihydroxypropyl) Dihydropteridine Triphosphate 7, 8-8, 9-Dihydrolase, EC 3.5.4.16
   7,8-dihydroneopterin 3-triphosphate(4-) + H2O -> 2,5-Diamino-6-(5-triphosphoryl-3,4-trihydroxy-2-oxopentyl)- amino-4-oxopyrimidine  (cytosol)
   Genes: BD97_RS11745 or (WP_001065695.1 or BD97_RS03955)

Genes: WP_000004432.1, BD97_RS06030, 868203.3.1383.peg, 868203.3.2190_22.peg, 868203.3.3912_21.peg, WP_001439844.1, BD97_RS20835, WP_001180881.1, 868203.3.3288.peg, BD97_RS15005, WP_000624375.1, BD97_RS22415, 868203.3.157_12.peg, 868203.3.2762_11_19.peg, 868203.3.3618_7.peg, BD97_RS06535, WP_000764731.1, WP_000445228.1, 868203.3.3751.peg, WP_001028614.1, BD97_RS10070, BD97_RS10895, BD97_RS08140, WP_000192748.1, WP_000555849.1, BD97_RS16415, 868203.3.254.peg, WP_000007520.1, BD97_RS02345, BD97_RS20140, BD97_RS11745, BD97_RS03955, WP_001065695.1